Propanoate metabolism in Staphylococcus aureus M0673
Subsystem of AGORA2 Staphylococcus aureus M0673, a genome-scale metabolic model of Staphylococcus aureus M0673, version 2.01. It holds 5 reactions and 7 genes.

reaction | equation | compartment | EC | gene rule | PMID
AACOAT: Acetoacetyl Coenzyme A:Acetate Coa-Transferase | Acetoacetate + ATP + CoA → Acetoacetyl-CoA + AMP + Diphosphate | cytosol | 6.2.1.16 | (B460_RS06590 or B460_RS04980 or B460_RS04710) and unknown gene | -
OBTFL: 2-Oxobutanoate formate lyase | 2-Oxobutanoate + CoA → Formate + Propanoyl-CoA | cytosol | 2.3.1.54 | B460_RS04940 | -
PTA2: Phosphate acetyltransferase | phosphate + Propanoyl-CoA → CoA + Propanoyl phosphate | cytosol | 2.3.1.8 | B460_RS06655 | -
PPAKr: Propionate kinase | ADP + Propanoyl phosphate ⇌ ATP + Propionate | cytosol | 2.7.2.1 | B460_RS12045 | -
ACCOAL: Acetate Coenzyme A Ligase (ADP-Forming) | ATP + CoA + Propionate → ADP + phosphate + Propanoyl-CoA | cytosol | 6.2.1.13 | unknown gene and B460_RS12165 | -